Biosynthesis of secondary metabolites - Algoriphagus sanaruensis (part 1 of 3)
KEGG pathway alm01110
Organism: Algoriphagus sanaruensis (Prokaryotes > Bacteria > Bacteroidota > Algoriphagus)
The steps and any description are KEGG's general ones. This genome's genes are matched to them by orthology.
Class: Pathway map

[Valine/isoleucine biosynthesis, pyruvate => valine / 2-oxobutanoate => isoleucine (module M00019, complete in this genome)]
1) Pyruvate <=> (S)-2-Acetolactate. (S)-2-Acetolactate + CO2 <=> 2 Pyruvate (R00226, EC 2.2.1.6). Catalysed by acetolactate synthase I/II/III large subunit: AO498_16830; acetolactate synthase I/III small subunit: AO498_16825.
2) (S)-2-Acetolactate <=> 3-Hydroxy-3-methyl-2-oxobutanoic acid (R05071, EC 1.1.1.86). Catalysed by ketol-acid reductoisomerase: AO498_16820.
3) 3-Hydroxy-3-methyl-2-oxobutanoic acid <=> (R)-2,3-Dihydroxy-3-methylbutanoate. (R)-2,3-Dihydroxy-3-methylbutanoate + NADP+ <=> 3-Hydroxy-3-methyl-2-oxobutanoic acid + NADPH + H+ (R04440, EC 1.1.1.86). Catalysed by ketol-acid reductoisomerase: AO498_16820.
Alternative to steps 2-3: (S)-2-Acetolactate => (R)-2,3-Dihydroxy-3-methylbutanoate. (R)-2,3-Dihydroxy-3-methylbutanoate + NADP+ <=> (S)-2-Acetolactate + NADPH + H+ (R04439, EC 1.1.1.86). Catalysed by ketol-acid reductoisomerase: AO498_16820.
4) (R)-2,3-Dihydroxy-3-methylbutanoate <=> 3-Methyl-2-oxobutanoic acid. (R)-2,3-Dihydroxy-3-methylbutanoate <=> 3-Methyl-2-oxobutanoic acid + H2O (R04441, EC 4.2.1.9). Catalysed by dihydroxy-acid dehydratase: AO498_16835.
5) 3-Methyl-2-oxobutanoic acid <=> L-Valine. L-Valine + 2-Oxoglutarate <=> 3-Methyl-2-oxobutanoic acid + L-Glutamate (R01214, EC 2.6.1.42). Catalysed by branched-chain amino acid aminotransferase: AO498_06115, AO498_12295.
6) New starting compound: 2-Oxobutanoate <=> (S)-2-Aceto-2-hydroxybutanoate. Pyruvate + 2-Oxobutanoate <=> (S)-2-Aceto-2-hydroxybutanoate + CO2 (R08648, EC 2.2.1.6). Catalysed by acetolactate synthase I/II/III large subunit: AO498_16830; acetolactate synthase I/III small subunit: AO498_16825.
7) (S)-2-Aceto-2-hydroxybutanoate <=> (R)-3-Hydroxy-3-methyl-2-oxopentanoate (R05069, EC 1.1.1.86). Catalysed by ketol-acid reductoisomerase: AO498_16820.
8) (R)-3-Hydroxy-3-methyl-2-oxopentanoate <=> (R)-2,3-Dihydroxy-3-methylpentanoate. (R)-2,3-Dihydroxy-3-methylpentanoate + NADP+ <=> (R)-3-Hydroxy-3-methyl-2-oxopentanoate + NADPH + H+ (R05068, EC 1.1.1.86). Catalysed by ketol-acid reductoisomerase: AO498_16820.
9) (R)-2,3-Dihydroxy-3-methylpentanoate <=> (S)-3-Methyl-2-oxopentanoic acid. (R)-2,3-Dihydroxy-3-methylpentanoate <=> (S)-3-Methyl-2-oxopentanoic acid + H2O (R05070, EC 4.2.1.9). Catalysed by dihydroxy-acid dehydratase: AO498_16835.
10) (S)-3-Methyl-2-oxopentanoic acid <=> L-Isoleucine. L-Isoleucine + 2-Oxoglutarate <=> (S)-3-Methyl-2-oxopentanoic acid + L-Glutamate (R02199, EC 2.6.1.42). Catalysed by branched-chain amino acid aminotransferase: AO498_06115, AO498_12295.

[Histidine biosynthesis, PRPP => histidine (module M00026, complete in this genome)]
1) 5-Phospho-alpha-D-ribose 1-diphosphate <=> 1-(5-Phospho-D-ribosyl)-ATP. 1-(5-Phospho-D-ribosyl)-ATP + Diphosphate <=> ATP + 5-Phospho-alpha-D-ribose 1-diphosphate (R01071, EC 2.4.2.17). Catalysed by ATP phosphoribosyltransferase: AO498_12800.
2) 1-(5-Phospho-D-ribosyl)-ATP <=> Phosphoribosyl-AMP. 1-(5-Phospho-D-ribosyl)-ATP + H2O <=> Phosphoribosyl-AMP + Diphosphate (R04035, EC 3.6.1.31). Catalysed by phosphoribosyl-AMP cyclohydrolase / phosphoribosyl-ATP pyrophosphohydrolase: AO498_14470.
3) Phosphoribosyl-AMP <=> 5-(5-Phospho-D-ribosylaminoformimino)-1-(5-phosphoribosyl)-imidazole-4-carboxamide. Phosphoribosyl-AMP + H2O <=> 5-(5-Phospho-D-ribosylaminoformimino)-1-(5-phosphoribosyl)-imidazole-4-carboxamide (R04037, EC 3.5.4.19). Catalysed by phosphoribosyl-AMP cyclohydrolase / phosphoribosyl-ATP pyrophosphohydrolase: AO498_14470.
4) 5-(5-Phospho-D-ribosylaminoformimino)-1-(5-phosphoribosyl)-imidazole-4-carboxamide <=> N-(5'-Phospho-D-1'-ribulosylformimino)-5-amino-1-(5''-phospho-D-ribosyl)-4-imidazolecarboxamide (R04640, EC 5.3.1.16). Catalysed by phosphoribosylformimino-5-aminoimidazole carboxamide ribotide isomerase: AO498_04075, AO498_14480.
5) N-(5'-Phospho-D-1'-ribulosylformimino)-5-amino-1-(5''-phospho-D-ribosyl)-4-imidazolecarboxamide <=> D-erythro-1-(Imidazol-4-yl)glycerol 3-phosphate. N-(5'-Phospho-D-1'-ribulosylformimino)-5-amino-1-(5''-phospho-D-ribosyl)-4-imidazolecarboxamide + L-Glutamine <=> D-erythro-1-(Imidazol-4-yl)glycerol 3-phosphate + 1-(5'-Phosphoribosyl)-5-amino-4-imidazolecarboxamide + L-Glutamate (R04558, EC 4.3.2.10). Catalysed by imidazole glycerol-phosphate synthase subunit HisF: AO498_14475; imidazole glycerol-phosphate synthase subunit HisH: hisH (AO498_14485).
6) D-erythro-1-(Imidazol-4-yl)glycerol 3-phosphate <=> 3-(Imidazol-4-yl)-2-oxopropyl phosphate. D-erythro-1-(Imidazol-4-yl)glycerol 3-phosphate <=> 3-(Imidazol-4-yl)-2-oxopropyl phosphate + H2O (R03457, EC 4.2.1.19). Catalysed by imidazoleglycerol-phosphate dehydratase / histidinol-phosphatase: AO498_12815.
7) 3-(Imidazol-4-yl)-2-oxopropyl phosphate <=> L-Histidinol phosphate. L-Histidinol phosphate + 2-Oxoglutarate <=> 3-(Imidazol-4-yl)-2-oxopropyl phosphate + L-Glutamate (R03243, EC 2.6.1.9). Catalysed by histidinol-phosphate aminotransferase: AO498_12810, AO498_12960.
8) L-Histidinol phosphate <=> L-Histidinol. L-Histidinol phosphate + H2O <=> L-Histidinol + Orthophosphate (R03013, EC 3.1.3.15). Catalysed by imidazoleglycerol-phosphate dehydratase / histidinol-phosphatase: AO498_12815.
9) L-Histidinol <=> L-Histidinal. L-Histidinol + NAD+ <=> L-Histidinal + NADH + H+ (R03012, EC 1.1.1.23). Catalysed by histidinol dehydrogenase: AO498_12805.
10) L-Histidinal <=> L-Histidine. L-Histidinal + H2O + NAD+ <=> L-Histidine + NADH + H+ (R01163, EC 1.1.1.23). Catalysed by histidinol dehydrogenase: AO498_12805.

[Heme biosynthesis, plants and bacteria, glutamate => heme (module M00121, complete in this genome)]
1) L-Glutamate <=> L-Glutamyl-tRNA(Glu). tRNA(Glu) + L-Glutamate + ATP <=> L-Glutamyl-tRNA(Glu) + Diphosphate + AMP (R05578, EC 6.1.1.17). Catalysed by glutamyl-tRNA synthetase: AO498_04255.
2) L-Glutamyl-tRNA(Glu) <=> (S)-4-Amino-5-oxopentanoate. L-Glutamyl-tRNA(Glu) + NADPH + H+ <=> (S)-4-Amino-5-oxopentanoate + tRNA(Glu) + NADP+ (R04109, EC 1.2.1.70). Catalysed by glutamyl-tRNA reductase: AO498_06940.
3) (S)-4-Amino-5-oxopentanoate <=> 5-Aminolevulinate. 5-Aminolevulinate <=> (S)-4-Amino-5-oxopentanoate (R02272, EC 5.4.3.8). Catalysed by glutamate-1-semialdehyde 2,1-aminomutase: AO498_06850.
4) 5-Aminolevulinate <=> Porphobilinogen. 2 5-Aminolevulinate <=> Porphobilinogen + 2 H2O (R00036, EC 4.2.1.24). Catalysed by porphobilinogen synthase: AO498_16555.
5) Porphobilinogen <=> Hydroxymethylbilane. 4 Porphobilinogen + H2O <=> Hydroxymethylbilane + 4 Ammonia (R00084, EC 2.5.1.61). Catalysed by hydroxymethylbilane synthase: AO498_16365.
6) Hydroxymethylbilane <=> Uroporphyrinogen III. Hydroxymethylbilane <=> Uroporphyrinogen III + H2O (R03165, EC 4.2.1.75). Catalysed by uroporphyrinogen-III synthase: AO498_01430.
7) Uroporphyrinogen III <=> Coproporphyrinogen III. Uroporphyrinogen III <=> Coproporphyrinogen III + 4 CO2 (R03197, EC 4.1.1.37). Catalysed by uroporphyrinogen decarboxylase: hemE (AO498_16515).
8) Coproporphyrinogen III <=> Protoporphyrinogen IX. Coproporphyrinogen III + Oxygen <=> Protoporphyrinogen IX + 2 CO2 + 2 H2O (R03220, EC 1.3.3.3). Catalysed by coproporphyrinogen III oxidase: AO498_14285. Alternatively: Coproporphyrinogen III + 2 S-Adenosyl-L-methionine <=> Protoporphyrinogen IX + 2 CO2 + 2 L-Methionine + 2 5'-Deoxyadenosine (R06895, EC 1.3.98.3). Catalysed by oxygen-independent coproporphyrinogen III oxidase: AO498_08075.
9) Protoporphyrinogen IX => Protoporphyrin. Protoporphyrinogen IX + 3 Acceptor <=> Protoporphyrin + 3 Reduced acceptor (R12605, EC 1.3.99.-). Catalysed by protoporphyrinogen IX oxidase: AO498_06135.
10) Protoporphyrin <=> Heme. Protoporphyrin + Fe2+ <=> Heme + 2 H+ (R00310, EC 4.98.1.1). Catalysed by protoporphyrin/coproporphyrin ferrochelatase: AO498_01170.

[Lysine biosynthesis, DAP aminotransferase pathway, aspartate => lysine (module M00527, complete in this genome)]
1) L-Aspartate <=> 4-Phospho-L-aspartate. ATP + L-Aspartate <=> ADP + 4-Phospho-L-aspartate (R00480, EC 2.7.2.4). Catalysed by aspartate kinase: AO498_00910, AO498_04165; bifunctional aspartokinase / homoserine dehydrogenase 1: AO498_00960.
2) 4-Phospho-L-aspartate <=> L-Aspartate 4-semialdehyde. L-Aspartate 4-semialdehyde + Orthophosphate + NADP+ <=> 4-Phospho-L-aspartate + NADPH + H+ (R02291, EC 1.2.1.11). Catalysed by aspartate-semialdehyde dehydrogenase: AO498_04430.
3) L-Aspartate 4-semialdehyde <=> (2S,4S)-4-Hydroxy-2,3,4,5-tetrahydrodipicolinate. L-Aspartate 4-semialdehyde + Pyruvate <=> (2S,4S)-4-Hydroxy-2,3,4,5-tetrahydrodipicolinate + H2O (R10147, EC 4.3.3.7). Catalysed by 4-hydroxy-tetrahydrodipicolinate synthase: AO498_07375.
4) (2S,4S)-4-Hydroxy-2,3,4,5-tetrahydrodipicolinate <=> 2,3,4,5-Tetrahydrodipicolinate. 2,3,4,5-Tetrahydrodipicolinate + NAD+ + H2O <=> (2S,4S)-4-Hydroxy-2,3,4,5-tetrahydrodipicolinate + NADH + H+ (R04198, EC 1.17.1.8). Catalysed by 4-hydroxy-tetrahydrodipicolinate reductase: AO498_06625. Alternatively: 2,3,4,5-Tetrahydrodipicolinate + NADP+ + H2O <=> (2S,4S)-4-Hydroxy-2,3,4,5-tetrahydrodipicolinate + NADPH + H+ (R04199, EC 1.17.1.8). Catalysed by 4-hydroxy-tetrahydrodipicolinate reductase: AO498_06625.
5) 2,3,4,5-Tetrahydrodipicolinate <=> LL-2,6-Diaminoheptanedioate. LL-2,6-Diaminoheptanedioate + 2-Oxoglutarate <=> 2,3,4,5-Tetrahydrodipicolinate + L-Glutamate + H2O (R07613, EC 2.6.1.83). Catalysed by LL-diaminopimelate aminotransferase: AO498_07605.
6) LL-2,6-Diaminoheptanedioate <=> meso-2,6-Diaminoheptanedioate (R02735, EC 5.1.1.7). Catalysed by diaminopimelate epimerase: AO498_02655.
7) meso-2,6-Diaminoheptanedioate <=> L-Lysine. meso-2,6-Diaminoheptanedioate <=> L-Lysine + CO2 (R00451, EC 4.1.1.20). Catalysed by diaminopimelate decarboxylase: AO498_02895.

[Tryptophan biosynthesis, chorismate => tryptophan (module M00023, complete in this genome)]
1) Chorismate <=> Anthranilate. Chorismate + Ammonia <=> Anthranilate + Pyruvate + H2O (R00985, EC 4.1.3.27). Catalysed by anthranilate synthase component I: AO498_14535; anthranilate synthase component II: AO498_14525. Alternatively: Chorismate + L-Glutamine <=> Anthranilate + Pyruvate + L-Glutamate (R00986, EC 4.1.3.27). Catalysed by anthranilate synthase component I: AO498_14535; anthranilate synthase component II: AO498_14525.
2) Anthranilate <=> N-(5-Phospho-D-ribosyl)anthranilate. N-(5-Phospho-D-ribosyl)anthranilate + Diphosphate <=> Anthranilate + 5-Phospho-alpha-D-ribose 1-diphosphate (R01073, EC 2.4.2.18). Catalysed by anthranilate phosphoribosyltransferase: AO498_14520.
3) N-(5-Phospho-D-ribosyl)anthranilate <=> 1-(2-Carboxyphenylamino)-1-deoxy-D-ribulose 5-phosphate (R03509, EC 5.3.1.24). Catalysed by phosphoribosylanthranilate isomerase: AO498_07310, AO498_14510.
4) 1-(2-Carboxyphenylamino)-1-deoxy-D-ribulose 5-phosphate <=> Indoleglycerol phosphate. 1-(2-Carboxyphenylamino)-1-deoxy-D-ribulose 5-phosphate <=> Indoleglycerol phosphate + CO2 + H2O (R03508, EC 4.1.1.48). Catalysed by indole-3-glycerol phosphate synthase: AO498_14515.
5) Indoleglycerol phosphate <=> L-Tryptophan. L-Serine + Indoleglycerol phosphate <=> L-Tryptophan + D-Glyceraldehyde 3-phosphate + H2O (R02722, EC 4.2.1.20). Catalysed by tryptophan synthase alpha chain: AO498_14500; tryptophan synthase beta chain: AO498_14505.

[Threonine biosynthesis, aspartate => homoserine => threonine (module M00018, complete in this genome)]
1) L-Aspartate <=> 4-Phospho-L-aspartate. Reaction R00480 (AO498_00910, AO498_04165, AO498_00960), as in step 1 of module M00527.
2) 4-Phospho-L-aspartate <=> L-Aspartate 4-semialdehyde. Reaction R02291 (AO498_04430), as in step 2 of module M00527.
3) L-Aspartate 4-semialdehyde <=> L-Homoserine. L-Homoserine + NAD+ <=> L-Aspartate 4-semialdehyde + NADH + H+ (R01773, EC 1.1.1.3). Catalysed by bifunctional aspartokinase / homoserine dehydrogenase 1: AO498_00960. Alternatively: L-Homoserine + NADP+ <=> L-Aspartate 4-semialdehyde + NADPH + H+ (R01775, EC 1.1.1.3). Catalysed by bifunctional aspartokinase / homoserine dehydrogenase 1: AO498_00960.
4) L-Homoserine <=> O-Phospho-L-homoserine. ATP + L-Homoserine <=> ADP + O-Phospho-L-homoserine (R01771, EC 2.7.1.39). Catalysed by homoserine kinase: AO498_00955.
5) O-Phospho-L-homoserine <=> L-Threonine. O-Phospho-L-homoserine + H2O <=> L-Threonine + Orthophosphate (R01466, EC 4.2.3.1). Catalysed by threonine synthase: AO498_00950.

[Lycopene biosynthesis, geranylgeranyl-PP => lycopene (module M00097, complete in this genome)]
1) Geranylgeranyl diphosphate <=> Prephytoene diphosphate. 2 Geranylgeranyl diphosphate <=> Diphosphate + Prephytoene diphosphate (R02065, EC 2.5.1.32). Catalysed by 15-cis-phytoene synthase: AO498_03150.
2) Prephytoene diphosphate <=> 15-cis-Phytoene. Prephytoene diphosphate <=> Diphosphate + 15-cis-Phytoene (R04218, EC 2.5.1.32). Catalysed by 15-cis-phytoene synthase: AO498_03150.
3) 15-cis-Phytoene <=> 15,9'-dicis-Phytofluene. Reaction R09653. No gene is listed for this step.
4) 15,9'-dicis-Phytofluene <=> 9,15,9'-tricis-zeta-Carotene. Reaction R09654. No gene is listed for this step.
5) 9,15,9'-tricis-zeta-Carotene <=> 9,9'-dicis-zeta-Carotene. Reaction R09655. No gene is listed for this step.
6) 9,9'-dicis-zeta-Carotene <=> 7,9,9'-tricis-Neurosporene. Reaction R09656. No gene is listed for this step.
7) 7,9,9'-tricis-Neurosporene <=> 7,9,7',9'-tetracis-Lycopene. Reaction R09658. No gene is listed for this step.
8) 7,9,7',9'-tetracis-Lycopene <=> Lycopene. Reaction R07512. No gene is listed for this step.
9) From the product of step 2: 15-cis-Phytoene <=> all-trans-Phytofluene. 15-cis-Phytoene + Acceptor <=> all-trans-Phytofluene + Reduced acceptor (R09692, EC 1.3.99.28, 1.3.99.29, 1.3.99.31). Catalysed by phytoene desaturase: AO498_03155.
10) all-trans-Phytofluene <=> all-trans-zeta-Carotene. all-trans-Phytofluene + Acceptor <=> all-trans-zeta-Carotene + Reduced acceptor (R04787, EC 1.3.99.28, 1.3.99.29, 1.3.99.31). Catalysed by phytoene desaturase: AO498_03155.
11) all-trans-zeta-Carotene <=> all-trans-Neurosporene. all-trans-zeta-Carotene + Reduced acceptor + Oxygen <=> all-trans-Neurosporene + 2 H2O + Acceptor (R04798, EC 1.3.99.26, 1.3.99.28, 1.3.99.31). Catalysed by phytoene desaturase: AO498_03155.
12) all-trans-Neurosporene <=> Lycopene. all-trans-Neurosporene + Reduced acceptor + Oxygen <=> Lycopene + Acceptor + 2 H2O (R04800, EC 1.3.99.26, 1.3.99.31). Catalysed by phytoene desaturase: AO498_03155.

[Leucine biosynthesis, 2-oxoisovalerate => 2-oxoisocaproate (module M00432, complete in this genome)]
1) 3-Methyl-2-oxobutanoic acid + Acetyl-CoA <=> alpha-Isopropylmalate. alpha-Isopropylmalate + CoA <=> Acetyl-CoA + 3-Methyl-2-oxobutanoic acid + H2O (R01213, EC 2.3.3.13). Catalysed by 2-isopropylmalate synthase: AO498_16815.
2) alpha-Isopropylmalate <=> (2R,3S)-3-Isopropylmalate. alpha-Isopropylmalate <=> 2-Isopropylmaleate + H2O (R03968, EC 4.2.1.33). Catalysed by 3-isopropylmalate/(R)-2-methylmalate dehydratase large subunit: AO498_16810; 3-isopropylmalate/(R)-2-methylmalate dehydratase small subunit: AO498_16805. Then: (2R,3S)-3-Isopropylmalate <=> 2-Isopropylmaleate + H2O (R04001, EC 4.2.1.33). Catalysed by 3-isopropylmalate/(R)-2-methylmalate dehydratase large subunit: AO498_16810; 3-isopropylmalate/(R)-2-methylmalate dehydratase small subunit: AO498_16805.
3) (2R,3S)-3-Isopropylmalate => 4-Methyl-2-oxopentanoate. (2R,3S)-3-Isopropylmalate + NAD+ <=> (2S)-2-Isopropyl-3-oxosuccinate + NADH + H+ (R04426, EC 1.1.1.85). Catalysed by 3-isopropylmalate dehydrogenase: AO498_16795. Then: 4-Methyl-2-oxopentanoate + CO2 <=> (2S)-2-Isopropyl-3-oxosuccinate (R01652). Non-enzymatic.

[dTDP-L-Rha biosynthesis, Glc-1P => dTDP-L-Rha (module M00793, complete in this genome)]
1) D-Glucose 1-phosphate <=> dTDP-glucose. dTTP + D-Glucose 1-phosphate <=> Diphosphate + dTDP-glucose (R02328, EC 2.7.7.24). Catalysed by glucose-1-phosphate thymidylyltransferase: AO498_11510.
2) dTDP-glucose <=> dTDP-4-oxo-6-deoxy-D-glucose. dTDP-glucose <=> dTDP-4-oxo-6-deoxy-D-glucose + H2O (R06513, EC 4.2.1.46). Catalysed by dTDP-glucose 4,6-dehydratase: AO498_10265.
3) dTDP-4-oxo-6-deoxy-D-glucose <=> dTDP-4-dehydro-beta-L-rhamnose (R06514, EC 5.1.3.13). Catalysed by dTDP-4-dehydrorhamnose 3,5-epimerase: AO498_02320.
4) dTDP-4-dehydro-beta-L-rhamnose <=> dTDP-L-rhamnose. dTDP-L-rhamnose + NADP+ <=> dTDP-4-dehydro-beta-L-rhamnose + NADPH + H+ (R02777, EC 1.1.1.133). Catalysed by dTDP-4-dehydrorhamnose reductase: AO498_16355.

[Astaxanthin biosynthesis, beta-carotene => astaxanthin (module M01044, complete in this genome)]
1) beta-Carotene <=> Echinenone. beta-Carotene + 2 Reduced acceptor + 2 Oxygen <=> Echinenone + 2 Acceptor + 3 H2O (R05345, EC 1.14.99.63). Catalysed by beta-carotene/zeaxanthin 4-ketolase: AO498_03135.
2) Echinenone <=> Canthaxanthin. Echinenone + 2 Reduced acceptor + 2 Oxygen <=> Canthaxanthin + 2 Acceptor + 3 H2O (R07563, EC 1.14.99.63). Catalysed by beta-carotene/zeaxanthin 4-ketolase: AO498_03135.
3) Canthaxanthin <=> Phoenicoxanthin. Canthaxanthin + 2 Reduced ferredoxin + H+ + Oxygen <=> Phoenicoxanthin + 2 Oxidized ferredoxin + H2O (R07568, EC 1.14.15.24). Catalysed by beta-carotene 3-hydroxylase: AO498_03170.
4) Phoenicoxanthin <=> Astaxanthin. Phoenicoxanthin + 2 Reduced ferredoxin + H+ + Oxygen <=> Astaxanthin + 2 Oxidized ferredoxin + H2O (R07572, EC 1.14.15.24). Catalysed by beta-carotene 3-hydroxylase: AO498_03170.

[Zeaxanthin biosynthesis, lycopene => beta-carotene => zeaxanthin (module M01045, complete in this genome)]
1) Lycopene <=> gamma-Carotene (R05341, EC 5.5.1.19). Catalysed by lycopene beta-cyclase: AO498_12730.
2) gamma-Carotene <=> beta-Carotene (R03824, EC 5.5.1.19). Catalysed by lycopene beta-cyclase: AO498_12730.
3) beta-Carotene <=> beta-Cryptoxanthin. beta-Carotene + 2 Reduced ferredoxin + H+ + Oxygen <=> beta-Cryptoxanthin + 2 Oxidized ferredoxin + H2O (R07558, EC 1.14.15.24). Catalysed by beta-carotene 3-hydroxylase: AO498_03170.
4) beta-Cryptoxanthin <=> Zeaxanthin. beta-Cryptoxanthin + 2 Reduced ferredoxin + H+ + Oxygen <=> Zeaxanthin + 2 Oxidized ferredoxin + H2O (R07559, EC 1.14.15.24). Catalysed by beta-carotene 3-hydroxylase: AO498_03170.

[Riboflavin biosynthesis, plants and bacteria, GTP => riboflavin/FMN/FAD (module M00125, partly present)]
1) GTP <=> 2,5-Diamino-6-(5-phospho-D-ribosylamino)pyrimidin-4(3H)-one. GTP + 4 H2O <=> Formate + 2,5-Diamino-6-(5-phospho-D-ribosylamino)pyrimidin-4(3H)-one + 2 Orthophosphate (R00425, EC 3.5.4.25). Catalysed by 3,4-dihydroxy 2-butanone 4-phosphate synthase / GTP cyclohydrolase II: AO498_12515.
2) 2,5-Diamino-6-(5-phospho-D-ribosylamino)pyrimidin-4(3H)-one <=> 5-Amino-6-(5'-phosphoribosylamino)uracil. 2,5-Diamino-6-(5-phospho-D-ribosylamino)pyrimidin-4(3H)-one + H2O <=> 5-Amino-6-(5'-phosphoribosylamino)uracil + Ammonia (R03459, EC 3.5.4.26). Catalysed by diaminohydroxyphosphoribosylaminopyrimidine deaminase / 5-amino-6-(5-phosphoribosylamino)uracil reductase: AO498_02345.
3) 5-Amino-6-(5'-phosphoribosylamino)uracil <=> 5-Amino-6-(5'-phospho-D-ribitylamino)uracil. 5-Amino-6-(5'-phospho-D-ribitylamino)uracil + NADP+ <=> 5-Amino-6-(5'-phosphoribosylamino)uracil + NADPH + H+ (R03458, EC 1.1.1.193). Catalysed by diaminohydroxyphosphoribosylaminopyrimidine deaminase / 5-amino-6-(5-phosphoribosylamino)uracil reductase: AO498_02345.
4) 5-Amino-6-(5'-phospho-D-ribitylamino)uracil <=> 5-Amino-6-(1-D-ribitylamino)uracil. Reaction R07280. No gene is listed for this step.
5) New starting compound: D-Ribulose 5-phosphate <=> L-3,4-Dihydroxybutan-2-one 4-phosphate. D-Ribulose 5-phosphate <=> L-3,4-Dihydroxybutan-2-one 4-phosphate + Formate (R07281, EC 4.1.99.12). Catalysed by 3,4-dihydroxy 2-butanone 4-phosphate synthase / GTP cyclohydrolase II: AO498_12515.
6) 5-Amino-6-(1-D-ribitylamino)uracil + L-3,4-Dihydroxybutan-2-one 4-phosphate <=> 6,7-Dimethyl-8-(D-ribityl)lumazine. 5-Amino-6-(1-D-ribitylamino)uracil + L-3,4-Dihydroxybutan-2-one 4-phosphate <=> 6,7-Dimethyl-8-(D-ribityl)lumazine + 2 H2O + Orthophosphate (R04457, EC 2.5.1.78). Catalysed by 6,7-dimethyl-8-ribityllumazine synthase: AO498_04170.
7) 6,7-Dimethyl-8-(D-ribityl)lumazine <=> Riboflavin. 2 6,7-Dimethyl-8-(D-ribityl)lumazine <=> Riboflavin + 5-Amino-6-(1-D-ribitylamino)uracil (R00066, EC 2.5.1.9). Catalysed by riboflavin synthase: AO498_09380.
8) Riboflavin <=> FMN. ATP + Riboflavin <=> ADP + FMN (R00549, EC 2.7.1.26). Catalysed by riboflavin kinase / FMN adenylyltransferase: AO498_11370.
9) FMN <=> FAD. ATP + FMN <=> Diphosphate + FAD (R00161, EC 2.7.7.2). Catalysed by riboflavin kinase / FMN adenylyltransferase: AO498_11370.

[C5 isoprenoid biosynthesis, non-mevalonate pathway (module M00096, partly present)]
1) D-Glyceraldehyde 3-phosphate + Pyruvate <=> 1-Deoxy-D-xylulose 5-phosphate. Pyruvate + D-Glyceraldehyde 3-phosphate <=> 1-Deoxy-D-xylulose 5-phosphate + CO2 (R05636, EC 2.2.1.7). Catalysed by 1-deoxy-D-xylulose-5-phosphate synthase: AO498_02360.
2) 1-Deoxy-D-xylulose 5-phosphate <=> 2-C-Methyl-D-erythritol 4-phosphate. 2-C-Methyl-D-erythritol 4-phosphate + NADP+ <=> 1-Deoxy-D-xylulose 5-phosphate + NADPH + H+ (R05688, EC 1.1.1.267). Catalysed by 1-deoxy-D-xylulose-5-phosphate reductoisomerase: AO498_07140.
3) 2-C-Methyl-D-erythritol 4-phosphate <=> 4-(Cytidine 5'-diphospho)-2-C-methyl-D-erythritol. 2-C-Methyl-D-erythritol 4-phosphate + CTP <=> 4-(Cytidine 5'-diphospho)-2-C-methyl-D-erythritol + Diphosphate (R05633, EC 2.7.7.60). Catalysed by 2-C-methyl-D-erythritol 4-phosphate cytidylyltransferase: AO498_00215.
4) 4-(Cytidine 5'-diphospho)-2-C-methyl-D-erythritol <=> 2-Phospho-4-(cytidine 5'-diphospho)-2-C-methyl-D-erythritol. 4-(Cytidine 5'-diphospho)-2-C-methyl-D-erythritol + ATP <=> 2-Phospho-4-(cytidine 5'-diphospho)-2-C-methyl-D-erythritol + ADP (R05634, EC 2.7.1.148). Catalysed by 4-diphosphocytidyl-2-C-methyl-D-erythritol kinase: AO498_16840.
5) 2-Phospho-4-(cytidine 5'-diphospho)-2-C-methyl-D-erythritol <=> 2-C-Methyl-D-erythritol 2,4-cyclodiphosphate. 2-Phospho-4-(cytidine 5'-diphospho)-2-C-methyl-D-erythritol <=> 2-C-Methyl-D-erythritol 2,4-cyclodiphosphate + CMP (R05637, EC 4.6.1.12). Catalysed by 2-C-methyl-D-erythritol 2,4-cyclodiphosphate synthase: AO498_05300.
6) 2-C-Methyl-D-erythritol 2,4-cyclodiphosphate <=> 1-Hydroxy-2-methyl-2-butenyl 4-diphosphate. 2-C-Methyl-D-erythritol 2,4-cyclodiphosphate + 2 Reduced ferredoxin <=> 1-Hydroxy-2-methyl-2-butenyl 4-diphosphate + H2O + 2 Oxidized ferredoxin (R08689, EC 1.17.7.1). Catalysed by (E)-4-hydroxy-3-methylbut-2-enyl-diphosphate synthase: AO498_15200. Alternatively: 1-Hydroxy-2-methyl-2-butenyl 4-diphosphate + H2O + Oxidized flavodoxin <=> 2-C-Methyl-D-erythritol 2,4-cyclodiphosphate + Reduced flavodoxin (R10859, EC 1.17.7.3). Catalysed by (E)-4-hydroxy-3-methylbut-2-enyl-diphosphate synthase: AO498_15200.
7) 1-Hydroxy-2-methyl-2-butenyl 4-diphosphate <=> Isopentenyl diphosphate. 1-Hydroxy-2-methyl-2-butenyl 4-diphosphate + 2 Reduced ferredoxin + 2 H+ <=> Isopentenyl diphosphate + 2 Oxidized ferredoxin + H2O (R05884, EC 1.17.7.4). Catalysed by 4-hydroxy-3-methylbut-2-en-1-yl diphosphate reductase: AO498_00715, AO498_03140.
8) Isopentenyl diphosphate <=> Dimethylallyl diphosphate. Reaction R01123. No gene is listed for this step.

[Menaquinone biosynthesis, chorismate (+ polyprenyl-PP) => menaquinol (module M00116, partly present)]
1) Chorismate <=> Isochorismate (R01717, EC 5.4.4.2). Catalysed by isochorismate synthase: AO498_09045.
2) Isochorismate <=> 2-Succinyl-5-enolpyruvyl-6-hydroxy-3-cyclohexene-1-carboxylate. Isochorismate + 2-Oxoglutarate <=> 2-Succinyl-5-enolpyruvyl-6-hydroxy-3-cyclohexene-1-carboxylate + CO2 (R08165, EC 2.2.1.9). Catalysed by 2-succinyl-5-enolpyruvyl-6-hydroxy-3-cyclohexene-1-carboxylate synthase: AO498_09040.
3) 2-Succinyl-5-enolpyruvyl-6-hydroxy-3-cyclohexene-1-carboxylate <=> (1R,6R)-6-Hydroxy-2-succinylcyclohexa-2,4-diene-1-carboxylate. Reaction R08166. No gene is listed for this step.
4) (1R,6R)-6-Hydroxy-2-succinylcyclohexa-2,4-diene-1-carboxylate <=> 2-Succinylbenzoate. Reaction R04031. No gene is listed for this step.
5) 2-Succinylbenzoate <=> 2-Succinylbenzoyl-CoA. ATP + 2-Succinylbenzoate + CoA <=> AMP + Diphosphate + 2-Succinylbenzoyl-CoA (R04030, EC 6.2.1.26). Catalysed by o-succinylbenzoate---CoA ligase: AO498_09005.
6) 2-Succinylbenzoyl-CoA <=> 1,4-Dihydroxy-2-naphthoyl-CoA. 2-Succinylbenzoyl-CoA <=> 1,4-Dihydroxy-2-naphthoyl-CoA + H2O (R07263, EC 4.1.3.36). Catalysed by naphthoate synthase: AO498_09010.
7) 1,4-Dihydroxy-2-naphthoyl-CoA <=> 1,4-Dihydroxy-2-naphthoate. 1,4-Dihydroxy-2-naphthoyl-CoA + H2O <=> 1,4-Dihydroxy-2-naphthoate + CoA (R07262, EC 3.1.2.28). Catalysed by 1,4-dihydroxy-2-naphthoyl-CoA hydrolase: AO498_09050.
8) 1,4-Dihydroxy-2-naphthoate + all-trans-Polyprenyl diphosphate <=> Demethylmenaquinol. all-trans-Polyprenyl diphosphate + 1,4-Dihydroxy-2-naphthoate <=> Demethylmenaquinol + Diphosphate + CO2 (R10757, EC 2.5.1.74). Catalysed by 1,4-dihydroxy-2-naphthoate polyprenyltransferase: AO498_09930.
9) Demethylmenaquinol <=> Menaquinol. Demethylmenaquinol + S-Adenosyl-L-methionine <=> Menaquinol + S-Adenosyl-L-homocysteine (R09736, EC 2.1.1.163). Catalysed by demethylmenaquinone methyltransferase / 2-methoxy-6-polyprenyl-1,4-benzoquinol methylase: AO498_04905.

[Siroheme biosynthesis, glutamyl-tRNA => siroheme (module M00846, partly present)]
1) L-Glutamyl-tRNA(Glu) <=> (S)-4-Amino-5-oxopentanoate. Reaction R04109 (AO498_06940), as in step 2 of module M00121.
2) (S)-4-Amino-5-oxopentanoate <=> 5-Aminolevulinate. Reaction R02272 (AO498_06850), as in step 3 of module M00121.
3) 5-Aminolevulinate <=> Porphobilinogen. Reaction R00036 (AO498_16555), as in step 4 of module M00121.
